Pathway: Terpenoid backbone biosynthesis - Prochlorococcus marinus MIT 9312
KEGG pathway pmi00900
Organism: Prochlorococcus marinus MIT 9312 (Prokaryotes > Bacteria > Cyanobacteriota > Prochlorococcus)
Derived from the reference map by orthology, which does not show that the pathway is active here.
Class: Metabolism > Metabolism of terpenoids and polyketides

Terpenoids, also known as isoprenoids, are a large class of natural products consisting of isoprene (C5) units. There are two biosynthetic pathways, the mevalonate pathway and the non-mevalonate pathway or the MEP/DOXP pathway, for the terpenoid building blocks: isopentenyl diphosphate (IPP) and dimethylallyl diphosphate (DMAPP). The action of prenyltransferases then generates higher-order building blocks: geranyl diphosphate (GPP), farsenyl diphosphate (FPP), and geranylgeranyl diphosphate (GGPP), which are the precursors of monoterpenoids (C10), sesquiterpenoids (C15), and diterpenoids (C20), respectively. Condensation of these building blocks gives rise to the precursors of sterols (C30) and carotenoids (C40). The MEP/DOXP pathway is absent in higher animals and fungi, but in green plants the MEP/DOXP and mevalonate pathways co-exist in separate cellular compartments. The MEP/DOXP pathway, operating in the plastids, is responsible for the formation of essential oil monoterpenes and linalyl acetate, some sesquiterpenes, diterpenes, and carotenoids and phytol. The mevalonate pathway, operating in the cytosol, gives rise to triterpenes, sterols, and most sesquiterpenes.

C5 isoprenoid biosynthesis, non-mevalonate pathway (module M00096, partly present):
(1) D-Glyceraldehyde 3-phosphate + Pyruvate <=> 1-Deoxy-D-xylulose 5-phosphate. Pyruvate + D-Glyceraldehyde 3-phosphate <=> 1-Deoxy-D-xylulose 5-phosphate + CO2 (R05636, EC 2.2.1.7). Catalysed by 1-deoxy-D-xylulose-5-phosphate synthase: PMT9312_0893.
(2) 1-Deoxy-D-xylulose 5-phosphate => 2-C-Methyl-D-erythritol 4-phosphate. 2-C-Methyl-D-erythritol 4-phosphate + NADP+ <=> 1-Deoxy-D-xylulose 5-phosphate + NADPH + H+ (R05688, EC 1.1.1.267). Catalysed by 1-deoxy-D-xylulose-5-phosphate reductoisomerase: PMT9312_1238.
(3) 2-C-Methyl-D-erythritol 4-phosphate => 4-(Cytidine 5'-diphospho)-2-C-methyl-D-erythritol. 2-C-Methyl-D-erythritol 4-phosphate + CTP <=> 4-(Cytidine 5'-diphospho)-2-C-methyl-D-erythritol + Diphosphate (R05633, EC 2.7.7.60). Catalysed by 2-C-methyl-D-erythritol 4-phosphate cytidylyltransferase: PMT9312_0454.
(4) 4-(Cytidine 5'-diphospho)-2-C-methyl-D-erythritol => 2-Phospho-4-(cytidine 5'-diphospho)-2-C-methyl-D-erythritol. 4-(Cytidine 5'-diphospho)-2-C-methyl-D-erythritol + ATP <=> 2-Phospho-4-(cytidine 5'-diphospho)-2-C-methyl-D-erythritol + ADP (R05634, EC 2.7.1.148). Catalysed by 4-diphosphocytidyl-2-C-methyl-D-erythritol kinase: PMT9312_0867.
(5) 2-Phospho-4-(cytidine 5'-diphospho)-2-C-methyl-D-erythritol => 2-C-Methyl-D-erythritol 2,4-cyclodiphosphate. 2-Phospho-4-(cytidine 5'-diphospho)-2-C-methyl-D-erythritol <=> 2-C-Methyl-D-erythritol 2,4-cyclodiphosphate + CMP (R05637, EC 4.6.1.12). Catalysed by 2-C-methyl-D-erythritol 2,4-cyclodiphosphate synthase: PMT9312_1374.
(6) 2-C-Methyl-D-erythritol 2,4-cyclodiphosphate => 1-Hydroxy-2-methyl-2-butenyl 4-diphosphate. 2-C-Methyl-D-erythritol 2,4-cyclodiphosphate + 2 Reduced ferredoxin <=> 1-Hydroxy-2-methyl-2-butenyl 4-diphosphate + H2O + 2 Oxidized ferredoxin (R08689, EC 1.17.7.1). Catalysed by (E)-4-hydroxy-3-methylbut-2-enyl-diphosphate synthase: PMT9312_0676. Alternatively: 1-Hydroxy-2-methyl-2-butenyl 4-diphosphate + H2O + Oxidized flavodoxin <=> 2-C-Methyl-D-erythritol 2,4-cyclodiphosphate + Reduced flavodoxin (R10859, EC 1.17.7.3). Catalysed by (E)-4-hydroxy-3-methylbut-2-enyl-diphosphate synthase: PMT9312_0676.
(7) 1-Hydroxy-2-methyl-2-butenyl 4-diphosphate => Isopentenyl diphosphate. 1-Hydroxy-2-methyl-2-butenyl 4-diphosphate + 2 Reduced ferredoxin + 2 H+ <=> Isopentenyl diphosphate + 2 Oxidized ferredoxin + H2O (R05884, EC 1.17.7.4). Catalysed by 4-hydroxy-3-methylbut-2-en-1-yl diphosphate reductase: PMT9312_0266.
(8) Isopentenyl diphosphate <=> Dimethylallyl diphosphate. Reaction R01123. No gene is listed for this step.

C10-C20 isoprenoid biosynthesis, bacteria (module M00364, partly present):
(1) Dimethylallyl diphosphate + Isopentenyl diphosphate => Geranyl diphosphate. Dimethylallyl diphosphate + Isopentenyl diphosphate <=> Diphosphate + Geranyl diphosphate (R01658, EC 2.5.1.1). Catalysed by geranylgeranyl diphosphate synthase, type II: PMT9312_1081.
(2) Geranyl diphosphate + Isopentenyl diphosphate => trans,trans-Farnesyl diphosphate. Geranyl diphosphate + Isopentenyl diphosphate <=> Diphosphate + trans,trans-Farnesyl diphosphate (R02003, EC 2.5.1.10). Catalysed by geranylgeranyl diphosphate synthase, type II: PMT9312_1081.
(3) trans,trans-Farnesyl diphosphate + Isopentenyl diphosphate => Geranylgeranyl diphosphate. trans,trans-Farnesyl diphosphate + Isopentenyl diphosphate <=> Diphosphate + Geranylgeranyl diphosphate (R02061, EC 2.5.1.29). Catalysed by geranylgeranyl diphosphate synthase, type II: PMT9312_1081.

Further reactions:
1-Hydroxy-2-methyl-2-butenyl 4-diphosphate => Dimethylallyl diphosphate. Dimethylallyl diphosphate + 2 Oxidized ferredoxin + H2O <=> 1-Hydroxy-2-methyl-2-butenyl 4-diphosphate + 2 Reduced ferredoxin + 2 H+ (R08210, EC 1.17.7.4). Catalysed by 4-hydroxy-3-methylbut-2-en-1-yl diphosphate reductase: PMT9312_0266.
Geranyl diphosphate => all-trans-Nonaprenyl diphosphate. Geranyl diphosphate + 7 Isopentenyl diphosphate <=> all-trans-Nonaprenyl diphosphate + 7 Diphosphate (R09250, EC 2.5.1.84). Catalysed by all-trans-nonaprenyl-diphosphate synthase: PMT9312_0618.
trans,trans-Farnesyl diphosphate => di-trans,poly-cis-Undecaprenyl diphosphate. trans,trans-Farnesyl diphosphate + 8 Isopentenyl diphosphate <=> di-trans,poly-cis-Undecaprenyl diphosphate + 8 Diphosphate (R06447, EC 2.5.1.31). Catalysed by undecaprenyl diphosphate synthase: PMT9312_1103.
Geranylgeranyl diphosphate => Phytyl diphosphate. Geranylgeranyl diphosphate + 3 H+ + 3 NADPH <=> Phytyl diphosphate + 3 NADP+ (R02063, EC 1.3.1.83). Catalysed by geranylgeranyl diphosphate/geranylgeranyl-bacteriochlorophyllide a reductase: PMT9312_0768.
Geranylgeranyl diphosphate => all-trans-Nonaprenyl diphosphate. Geranylgeranyl diphosphate + 5 Isopentenyl diphosphate <=> all-trans-Nonaprenyl diphosphate + 5 Diphosphate (R09251, EC 2.5.1.85). Catalysed by all-trans-nonaprenyl-diphosphate synthase: PMT9312_0618.
